Streptomycin biosynthesis - Nocardia farcinica NCTC11134
KEGG pathway nfr00521
Organism: Nocardia farcinica NCTC11134 (Prokaryotes > Bacteria > Actinomycetota > Nocardia)
Genes are placed on KEGG's reference pathway by orthology. The organism may not use every step.
Only part of this genome's gene assignments is listed here.
Class: Metabolism > Biosynthesis of other secondary metabolites

## dTDP-L-Rha biosynthesis, Glc-1P => dTDP-L-Rha (module M00793, complete in this genome)
1. D-Glucose 1-phosphate => dTDP-glucose. dTTP + D-Glucose 1-phosphate <=> Diphosphate + dTDP-glucose (R02328, EC 2.7.7.24). Catalysed by glucose-1-phosphate thymidylyltransferase: rmlA (ERS450000_04031).
2. dTDP-glucose => dTDP-4-oxo-6-deoxy-D-glucose. dTDP-glucose <=> dTDP-4-oxo-6-deoxy-D-glucose + H2O (R06513, EC 4.2.1.46). Catalysed by dTDP-glucose 4,6-dehydratase: rmlB (ERS450000_04028).
3. dTDP-4-oxo-6-deoxy-D-glucose <=> dTDP-4-dehydro-beta-L-rhamnose (R06514, EC 5.1.3.13). Catalysed by dTDP-4-dehydrorhamnose 3,5-epimerase: rmlC (ERS450000_04032).
4. dTDP-4-dehydro-beta-L-rhamnose => dTDP-L-rhamnose. dTDP-L-rhamnose + NADP+ <=> dTDP-4-dehydro-beta-L-rhamnose + NADPH + H+ (R02777, EC 1.1.1.133). Catalysed by dTDP-4-dehydrorhamnose reductase: rmlD (ERS450000_05290).

## Further reactions
D-Glucose 1-phosphate <=> D-Glucose 6-phosphate (R08639, EC 5.4.2.2). Catalysed by phosphoglucomutase: pgm_1 (ERS450000_05479).
D-Glucose 6-phosphate <=> 1D-myo-Inositol 3-phosphate (R07324, EC 5.5.1.4). Catalysed by myo-inositol-1-phosphate synthase: ino1 (ERS450000_04307).
1D-myo-Inositol 3-phosphate => myo-Inositol. 1D-myo-Inositol 3-phosphate + H2O <=> myo-Inositol + Orthophosphate (R01187, EC 3.1.3.25). Catalysed by myo-inositol-1(or 4)-monophosphatase: suhB_1 (ERS450000_00143), impA (ERS450000_02262), suhB_2 (ERS450000_02582).
D-Glucose => D-Glucose 6-phosphate. ATP + D-Glucose <=> ADP + D-Glucose 6-phosphate (R00299, EC 2.7.1.2). Catalysed by glucokinase: glkA (ERS450000_02401), nanK (ERS450000_04693).

## Modules complete in this genome
dTDP-L-Rha biosynthesis, Glc-1P => dTDP-L-Rha (M00793)
